Glycine, serine, alanine, and threonine metabolism in Eikenella corrodens ATCC 23834
Subsystem of EMBL GEMs Eikenella corrodens ATCC 23834, a genome-scale metabolic model of Eikenella corrodens ATCC 23834. It holds 3 reactions and 2 genes.
The model file names no subsystems; reactions are grouped by the subsystem or pathway that their identifiers have in BiGG, VMH, KEGG or MetaCyc, so a group may be only a fragment of its pathway.

1. HSDx, EC 1.1.1.3
   L-Homoserine + NAD+ <-> L-Aspartate 4-semialdehyde + H+ + NADH  (cytosol)
   Genes: CKV94_RS00145 [WP_003822896_1]

2. L-allo-Threonine Aldolase, EC 4.1.2.5
   L-Allo-threonine -> Acetaldehyde + Glycine  (cytosol)
   Genes: glyA [WP_003821807_1]

3. Threonine aldolase, EC 4.1.2.5
   L-Threonine -> Acetaldehyde + Glycine  (cytosol)
   Genes: glyA [WP_003821807_1]